One subsystem of Generated by homology with MetaCyc database (JunGeng/Microbiota-D3), a genome-scale metabolic model of Eggerthella lenta DSM 2243: 6 reactions and 7 genes.

- ATP + 2 D-alanine => ADP + D-alanyl-D-alanine + H+ + phosphate in the system. D-alanine-D-alanine ligase;D-alaninemdashD-alanine ligase;D-alanine--D-alanine ligase;D-alanine:D-alanine ligase (EC 6.3.2.4), encoded by LUA64_RS13960 or WP_035584523.1.
- ATP + D-alanyl-D-alanine + UDP-N-acetyl-alpha-D-muramoyl-L-alanyl-gamma-D-glutamyl-meso-2,6-diaminopimelate => ADP + UDP-N-acetyl-alpha-D-muramoyl-L-alanyl-gamma-D-glutamyl-meso-2,6-diaminopimeloyl-D-alanyl-D-alanine + H+ + phosphate in the system. D-alanyl-D-alanine-adding enzyme;UDP-N-acetylmuramoyl-tripeptide--D-alanyl-D-alanine ligase (EC 6.3.2.10), encoded by WP_015760958.1.
- phosphoenolpyruvate + UDP-N-acetyl-alpha-D-glucosamine => phosphate + UDP-N-acetyl-alpha-D-glucosamine-enolpyruvate in the system. UDP-N-acetylglucosamine 1-carboxyvinyltransferase;UDP-N-acetylglucosamine enolpyruvyl transferase (EC 2.5.1.7), encoded by WP_009304763.1.
- NADPH + H+ + UDP-N-acetyl-alpha-D-glucosamine-enolpyruvate => NADP+ + UDP-N-acetyl-alpha-D-muramate in the system. UDP-N-acetylenolpyruvylglucosamine reductase;UDP-N-acetylenolpyruvoylglucosamine reductase (EC 1.3.1.98), encoded by murB or murB.
- ATP + L-alanine + UDP-N-acetyl-alpha-D-muramate => ADP + UDP-N-acetyl-alpha-D-muramoyl-L-alanine + H+ + phosphate in the system. UDP-N-acetylmuramatemdashL-alanine ligase;UDP-N-acetylmuramate--L-alanine ligase;UDP-N-acetylmuramoyl--L-alanine ligase (EC 6.3.2.8), encoded by WP_009306249.1.
- ATP + meso-diaminopimelate + UDP-N-acetyl-alpha-D-muramoyl-L-alanyl-D-glutamate => ADP + H+ + phosphate + UDP-N-acetyl-alpha-D-muramoyl-L-alanyl-gamma-D-glutamyl-meso-2,6-diaminopimelate in the system. UDP-N-acetylmuramoyl-L-alanyl-D-glutamatemdash2,6-diaminopimelate ligase;UDP-N-acetylmuramoyl-L-alanyl-D-glutamate--2,6-diaminopimelate ligase (EC 6.3.2.13), encoded by WP_015760959.1.

Genes: LUA64_RS13960, WP_035584523.1, murB, WP_009304763.1, WP_015760959.1, WP_015760958.1, WP_009306249.1

Subsystem: UDP-N-acetylmuramoyl-pentapeptide biosynthesis III (meso-diaminopimelate containing)